One subsystem of Path2Models BMID000000141041, a genome-scale metabolic model of Scheffersomyces stipitis (strain ATCC 58785 / CBS 6054 / NBRC 10063 / NRRL Y-11545): 15 reactions and 15 genes.
The model assigns no subsystems; reactions are grouped by the KEGG pathway of their KEGG reaction, so a group may be only a fragment of its pathway. Arrows are two-way because the pipeline did not curate directions.

1. alpha-D-Glucose 1-phosphate 1,6-phosphomutase, EC 5.4.2.10, 5.4.2.2, 5.4.2.5, 5.4.2.6, 5.4.2.8
   alpha-D-glucose 6-phosphate(2-) <-> alpha-D-glucose 1-phosphate(2-)  (intracellular)
   Genes: PGM2 or PGM3

2. UTP:alpha-D-glucose-1-phosphate uridylyltransferase, EC 2.7.7.9
   H(+) + diphosphate(3-) + UDP-D-glucose(2-) <-> H(+) + UTP (3-) + alpha-D-glucose 1-phosphate(2-)  (intracellular)
   Genes: UGP1

3. UDP-glucose:alpha-D-galactose-1-phosphate uridylyltransferase, EC 2.7.7.12
   alpha-D-galactose 1-phosphate(2-) + UDP-D-glucose(2-) <-> alpha-D-glucose 1-phosphate(2-) + UDP-alpha-D-galactose  (intracellular)
   Genes: GAL7

4. UDP-glucose 4-epimerase, EC 5.1.3.2
   UDP-D-glucose(2-) <-> UDP-alpha-D-galactose  (intracellular)
   Genes: GAL10

5. UTP:alpha-D-galactose-1-phosphate uridylyltransferase, EC 2.7.7.10
   H(+) + diphosphate(3-) + UDP-alpha-D-galactose <-> H(+) + UTP (3-) + alpha-D-galactose 1-phosphate(2-)  (intracellular)
   Genes: GAL7

6. ATP:D-galactose 1-phosphotransferase, EC 2.7.1.6
   H(+) + alpha-D-galactose 1-phosphate(2-) + ADP <-> ATP + D-galactopyranose  (intracellular)
   Genes: GAL1

7. Lactose galactohydrolase, EC 3.2.1.108, 3.2.1.23
   H2O + lactose <-> D-galactopyranose + alpha-D-glucose  (intracellular)
   Genes: LAC4

8. ATP:alpha-D-glucose 6-phosphotransferase, EC 2.7.1.1, 2.7.1.2
   H(+) + alpha-D-glucose 6-phosphate(2-) + ADP <-> ATP + alpha-D-glucose  (intracellular)
   Genes: HXK1 or GLK1 or HXK2

9. alpha-D-Glucose 6-phosphate phosphohydrolase, EC 3.1.3.9
   H2O + alpha-D-glucose 6-phosphate(2-) <-> phosphate + alpha-D-glucose  (intracellular)
   Genes: HXK1 or GLK1 or HXK2

10. Galactan galactohydrolase, EC 3.2.1.23
   H2O + galactan <-> galactan + D-galactopyranose  (intracellular)
   Genes: LAC4

11. UTP:D-Tagatose 6-phosphate 1-phosphotransferase, EC 2.7.1.11
   2 H(+) + D-tagatose 1,6-bisphosphate + UDP <-> UTP (3-) + D-tagatofuranose 6-phosphate(2-)  (intracellular)
   Genes: PFK2 or PFK1

12. ATP:D-tagatose-6-phosphate 1-phosphotransferase, EC 2.7.1.11, 2.7.1.144, 2.7.1.145, 2.7.1.56
   H(+) + D-tagatose 1,6-bisphosphate + ADP <-> ATP + D-tagatofuranose 6-phosphate(2-)  (intracellular)
   Genes: PFK2 or PFK1

13. CTP:D-Tagatose 6-phosphate 1-phosphotransferase, EC 2.7.1.11
   2 H(+) + D-tagatose 1,6-bisphosphate + CDP <-> CTP(3-) + D-tagatofuranose 6-phosphate(2-)  (intracellular)
   Genes: PFK2 or PFK1

14. ITP:D-Tagatose 6-phosphate 1-phosphotransferase, EC 2.7.1.11
   2 H(+) + D-tagatose 1,6-bisphosphate + IDP <-> ITP(3-) + D-tagatofuranose 6-phosphate(2-)  (intracellular)
   Genes: PFK2 or PFK1

15. sucrose glucohydrolase, EC 3.2.1.10, 3.2.1.20, 3.2.1.26, 3.2.1.48
   sucrose + H2O <-> beta-D-fructofuranose + D-glucopyranose  (intracellular)
   Genes: PICST_29292 or MAL6 or GCA2

Subsystem: Galactose metabolism